A KEGG organism pathway
Organism: Ligilactobacillus faecis (Prokaryotes > Bacteria > Bacilli > Ligilactobacillus) (part 2 of 3)
Genes are placed on KEGG's reference pathway by orthology. The organism may not use every step.

[Reaction sequence 23 (genes listed for only part of it)]
Step 3: 6-Phospho-D-gluconate <=> D-Ribulose 5-phosphate. Reaction R01528 (gndA), as in step 3 of reaction sequence 11. Alternatively: Reaction R10221 (gndA), as in step 3 of reaction sequence 11.
Step 4: D-Ribulose 5-phosphate <=> D-Xylulose 5-phosphate (R01529, EC 5.1.3.1). Catalysed by ribulose-phosphate 3-epimerase: rpe (QFX10_09325).
Step 5: From the product of step 3: D-Ribulose 5-phosphate <=> D-Ribose 5-phosphate. D-Ribose 5-phosphate <=> D-Ribulose 5-phosphate (R01056, EC 5.3.1.6). Catalysed by ribose 5-phosphate isomerase A: rpiA (QFX10_05585).
Step 6: D-Ribose 5-phosphate + D-Xylulose 5-phosphate <=> Sedoheptulose 7-phosphate + D-Glyceraldehyde 3-phosphate. Reaction R01641. No gene is listed for this step.
Step 7: Sedoheptulose 7-phosphate + D-Glyceraldehyde 3-phosphate <=> D-Erythrose 4-phosphate + D-Fructose 6-phosphate. Reaction R08575. No gene is listed for this step.
Step 8: D-Erythrose 4-phosphate + D-Xylulose 5-phosphate <=> D-Fructose 6-phosphate + D-Glyceraldehyde 3-phosphate. Reaction R01067. No gene is listed for this step.
Step 9: D-Fructose 6-phosphate <=> alpha-D-Glucose 6-phosphate. Reaction R13199 (QFX10_00820), as in step 2 of reaction sequence 3.
Step 10: alpha-D-Glucose 6-phosphate <=> beta-D-Glucose 6-phosphate (R02739, EC 5.3.1.9). Catalysed by glucose-6-phosphate isomerase: QFX10_00820.

[Reaction sequence 24 (genes listed for only part of it)]
Step 1: Malonyl-[acyl-carrier protein] <=> Malonyl-[acp] methyl ester. Reaction R09543. No gene is listed for this step.
Step 2: Malonyl-[acp] methyl ester <=> 3-Ketoglutaryl-[acp] methyl ester. Malonyl-[acp] methyl ester + Malonyl-[acyl-carrier protein] <=> 3-Ketoglutaryl-[acp] methyl ester + CO2 + Acyl-carrier protein (R10115, EC 2.3.1.179). Catalysed by 3-oxoacyl-[acyl-carrier-protein] synthase II: fabF.
Step 3: 3-Ketoglutaryl-[acp] methyl ester <=> 3-Hydroxyglutaryl-[acp] methyl ester. 3-Ketoglutaryl-[acp] methyl ester + NADPH + H+ <=> 3-Hydroxyglutaryl-[acp] methyl ester + NADP+ (R10116, EC 1.1.1.100). Catalysed by 3-oxoacyl-[acyl-carrier protein] reductase: QFX10_02970, QFX10_07600, fabG.
Step 4: 3-Hydroxyglutaryl-[acp] methyl ester <=> Enoylglutaryl-[acp] methyl ester. 3-Hydroxyglutaryl-[acp] methyl ester <=> Enoylglutaryl-[acp] methyl ester + H2O (R10117, EC 4.2.1.59). Catalysed by 3-hydroxyacyl-[acyl-carrier-protein] dehydratase: fabZ, QFX10_08640.
Step 5: Enoylglutaryl-[acp] methyl ester <=> Glutaryl-[acp] methyl ester. Enoylglutaryl-[acp] methyl ester + NADPH + H+ <=> Glutaryl-[acp] methyl ester + NADP+ (R10118, EC 1.3.1.10). Catalysed by enoyl-[acyl-carrier protein] reductase I: fabI.
Step 6: Glutaryl-[acp] methyl ester <=> 3-Ketopimeloyl-[acp] methyl ester. Glutaryl-[acp] methyl ester + Malonyl-[acyl-carrier protein] <=> 3-Ketopimeloyl-[acp] methyl ester + CO2 + Acyl-carrier protein (R10119, EC 2.3.1.179). Catalysed by 3-oxoacyl-[acyl-carrier-protein] synthase II: fabF.
Step 7: 3-Ketopimeloyl-[acp] methyl ester <=> 3-Hydroxypimeloyl-[acp] methyl ester. 3-Ketopimeloyl-[acp] methyl ester + NADPH + H+ <=> 3-Hydroxypimeloyl-[acp] methyl ester + NADP+ (R10120, EC 1.1.1.100). Catalysed by 3-oxoacyl-[acyl-carrier protein] reductase: QFX10_02970, QFX10_07600, fabG.
Step 8: 3-Hydroxypimeloyl-[acp] methyl ester <=> Enoylpimeloyl-[acp] methyl ester. 3-Hydroxypimeloyl-[acp] methyl ester <=> Enoylpimeloyl-[acp] methyl ester + H2O (R10121, EC 4.2.1.59). Catalysed by 3-hydroxyacyl-[acyl-carrier-protein] dehydratase: fabZ, QFX10_08640.
Step 9: Enoylpimeloyl-[acp] methyl ester <=> Pimeloyl-[acyl-carrier protein] methyl ester. Enoylpimeloyl-[acp] methyl ester + NADPH + H+ <=> Pimeloyl-[acyl-carrier protein] methyl ester + NADP+ (R10122, EC 1.3.1.10). Catalysed by enoyl-[acyl-carrier protein] reductase I: fabI.
Step 10: Pimeloyl-[acyl-carrier protein] methyl ester <=> Pimeloyl-[acyl-carrier protein]. Reaction R09725. No gene is listed for this step.

[Reaction sequence 25]
Step 1: L-Glutamine <=> Carbamoyl phosphate. 2 ATP + L-Glutamine + HCO3- + H2O <=> 2 ADP + Orthophosphate + L-Glutamate + Carbamoyl phosphate (R00575, EC 6.3.5.5). Catalysed by carbamoyl-phosphate synthase large subunit: carB (QFX10_08750); carbamoyl-phosphate synthase small subunit: QFX10_08745.
Step 2: Carbamoyl phosphate <=> N-Carbamoyl-L-aspartate. Carbamoyl phosphate + L-Aspartate <=> Orthophosphate + N-Carbamoyl-L-aspartate (R01397, EC 2.1.3.2). Catalysed by aspartate carbamoyltransferase catalytic subunit: QFX10_08735.
Step 3: N-Carbamoyl-L-aspartate <=> (S)-Dihydroorotate. (S)-Dihydroorotate + H2O <=> N-Carbamoyl-L-aspartate (R01993, EC 3.5.2.3). Catalysed by dihydroorotase: QFX10_08740.
Step 4: (S)-Dihydroorotate <=> Orotate. (S)-Dihydroorotate + NAD+ <=> Orotate + H+ + NADH (R01869, EC 1.3.1.14). Catalysed by dihydroorotate dehydrogenase (NAD+) catalytic subunit: QFX10_08755.
Step 5: Orotate + 5-Phospho-alpha-D-ribose 1-diphosphate <=> Orotidine 5'-phosphate. Orotidine 5'-phosphate + Diphosphate <=> Orotate + 5-Phospho-alpha-D-ribose 1-diphosphate (R01870, EC 2.4.2.10). Catalysed by orotate phosphoribosyltransferase: pyrE (QFX10_08765).
Step 6: Orotidine 5'-phosphate <=> UMP. Orotidine 5'-phosphate <=> UMP + CO2 (R00965, EC 4.1.1.23). Catalysed by orotidine-5'-phosphate decarboxylase: pyrF (QFX10_08760).

[Reaction sequence 26 (genes listed for only part of it)]
Step 1: Acetyl-CoA <=> Acetoacetyl-CoA. Reaction R00238. No gene is listed for this step.
Step 2: Acetoacetyl-CoA + Acetyl-CoA <=> (S)-3-Hydroxy-3-methylglutaryl-CoA. (S)-3-Hydroxy-3-methylglutaryl-CoA + CoA <=> Acetyl-CoA + H2O + Acetoacetyl-CoA (R01978, EC 2.3.3.10). Catalysed by hydroxymethylglutaryl-CoA synthase: QFX10_10185.
Step 3: (S)-3-Hydroxy-3-methylglutaryl-CoA <=> (R)-Mevalonate. Reaction R02082. No gene is listed for this step.
Step 4: (R)-Mevalonate <=> (R)-5-Phosphomevalonate. ATP + (R)-Mevalonate <=> ADP + (R)-5-Phosphomevalonate (R02245, EC 2.7.1.36). Catalysed by mevalonate kinase: mvk (QFX10_07960).
Step 5: (R)-5-Phosphomevalonate <=> (R)-5-Diphosphomevalonate. ATP + (R)-5-Phosphomevalonate <=> ADP + (R)-5-Diphosphomevalonate (R03245, EC 2.7.4.2). Catalysed by phosphomevalonate kinase: QFX10_07950.
Step 6: (R)-5-Diphosphomevalonate <=> Isopentenyl diphosphate. ATP + (R)-5-Diphosphomevalonate <=> ADP + Orthophosphate + Isopentenyl diphosphate + CO2 (R01121, EC 4.1.1.33). Catalysed by diphosphomevalonate decarboxylase: mvaD (QFX10_07955).
Step 7: Isopentenyl diphosphate <=> Dimethylallyl diphosphate (R01123, EC 5.3.3.2). Catalysed by isopentenyl-diphosphate Delta-isomerase: fni (QFX10_07945).

[Reaction sequence 27 (genes listed for only part of it)]
Step 1: L-Methionine <=> S-Adenosyl-L-methionine. Orthophosphate + Diphosphate + S-Adenosyl-L-methionine <=> ATP + L-Methionine + H2O (R00177, EC 2.5.1.6). Catalysed by S-adenosylmethionine synthetase: metK (QFX10_00560).
Step 2: S-Adenosyl-L-methionine <=> S-Adenosyl-L-homocysteine. Reaction R10404. No gene is listed for this step.
Step 3: S-Adenosyl-L-homocysteine <=> S-Ribosyl-L-homocysteine. S-Adenosyl-L-homocysteine + H2O <=> S-Ribosyl-L-homocysteine + Adenine (R00194, EC 3.2.2.9). Catalysed by adenosylhomocysteine nucleosidase: QFX10_10395.
Step 4: S-Ribosyl-L-homocysteine <=> L-Homocysteine. S-Ribosyl-L-homocysteine <=> (S)-4,5-Dihydroxypentane-2,3-dione + L-Homocysteine (R01291, EC 4.4.1.21). Catalysed by S-ribosylhomocysteine lyase: QFX10_07345.
Step 5: L-Homocysteine <=> L-Cystathionine. Reaction R10305. No gene is listed for this step.
Step 6: L-Cystathionine <=> L-Cysteine. Reaction R01001. No gene is listed for this step.

[Reaction sequence 28]
Step 1: L-Glutamate <=> gamma-L-Glutamyl-L-cysteine. ATP + L-Glutamate + L-Cysteine <=> ADP + Orthophosphate + gamma-L-Glutamyl-L-cysteine (R00894, EC 6.3.2.2). Catalysed by glutamate---cysteine ligase: QFX10_02500, QFX10_06065; glutamate---cysteine ligase / glutathione synthase: QFX10_10600.
Step 2: gamma-L-Glutamyl-L-cysteine <=> Glutathione. ATP + gamma-L-Glutamyl-L-cysteine + Glycine <=> ADP + Orthophosphate + Glutathione (R00497, EC 6.3.2.3). Catalysed by glutamate---cysteine ligase / glutathione synthase: QFX10_10600.

[Reaction sequence 29]
Step 1: Starch <=> D-Glucose 1-phosphate. Starch + Orthophosphate <=> Amylose + D-Glucose 1-phosphate (R02111, EC 2.4.1.1). Catalysed by glycogen phosphorylase: QFX10_00925; pullulanase: QFX10_00920.
Step 2: D-Glucose 1-phosphate <=> D-Glucose 6-phosphate (R08639, EC 5.4.2.2). Catalysed by phosphoglucomutase: QFX10_07330.

[Further reactions]
* 2-Hydroxymuconate <=> gamma-Oxalocrotonate (R03966, EC 5.3.2.6). Catalysed by 4-oxalocrotonate tautomerase: QFX10_09695.
* Acetaldehyde <=> Acetyl-CoA. Acetaldehyde + CoA + NAD+ <=> Acetyl-CoA + NADH + H+ (R00228, EC 1.2.1.10). Catalysed by acetaldehyde dehydrogenase / alcohol dehydrogenase: adhE (QFX10_02430).
* 2-Hydroxy-5-methyl-cis,cis-muconate <=> 2-Oxo-5-methyl-cis-muconate (R05389, EC 5.3.2.6). Catalysed by 4-oxalocrotonate tautomerase: QFX10_09695.
* Pyruvate <=> Oxaloacetate. ATP + Pyruvate + HCO3- <=> ADP + Orthophosphate + Oxaloacetate (R00344, EC 6.4.1.1). Catalysed by pyruvate carboxylase: QFX10_10305.
* (R)-3-Hydroxybutanoyl-CoA <=> Crotonoyl-CoA. (R)-3-Hydroxybutanoyl-CoA <=> Crotonoyl-CoA + H2O (R03027, EC 4.2.1.55). Catalysed by 3-hydroxybutyryl-CoA dehydratase: QFX10_09815.
* 2-Oxoglutarate <=> L-Glutamate. L-Glutamate + NADP+ + H2O <=> 2-Oxoglutarate + Ammonia + NADPH + H+ (R00248, EC 1.4.1.4). Catalysed by glutamate dehydrogenase (NADP+): gdhA (QFX10_01315).
* D-Erythrose 4-phosphate + Glycerone phosphate <=> Sedoheptulose 1,7-bisphosphate. Sedoheptulose 1,7-bisphosphate <=> Glycerone phosphate + D-Erythrose 4-phosphate (R01829, EC 4.1.2.13). Catalysed by fructose-bisphosphate aldolase, class II: QFX10_00875.
* Dihydropteroate <=> Dihydrofolate. ATP + Dihydropteroate + L-Glutamate <=> ADP + Orthophosphate + Dihydrofolate (R02237, EC 6.3.2.12, 6.3.2.17). Catalysed by dihydrofolate synthase / folylpolyglutamate synthase: QFX10_10545.
* Dihydrofolate <=> Tetrahydrofolate. Tetrahydrofolate + NAD+ <=> Dihydrofolate + NADH + H+ (R00936, EC 1.5.1.3). Catalysed by dihydrofolate reductase: QFX10_09065.
* Dihydrofolate <=> Tetrahydrofolate. Tetrahydrofolate + NADP+ <=> Dihydrofolate + NADPH + H+ (R00939, EC 1.5.1.3). Catalysed by dihydrofolate reductase: QFX10_09065.
* 5'-Methylthioadenosine <=> 5-Methylthio-D-ribose. 5'-Methylthioadenosine + H2O <=> Adenine + 5-Methylthio-D-ribose (R01401, EC 3.2.2.9). Catalysed by adenosylhomocysteine nucleosidase: QFX10_10395.
* Pyruvate <=> (S)-2-Acetolactate. (S)-2-Acetolactate + CO2 <=> 2 Pyruvate (R00226, EC 2.2.1.6). Catalysed by acetolactate synthase I/II/III large subunit: alsS (QFX10_02590).
* 3-Methyl-2-oxobutanoic acid <=> L-Valine. L-Valine + 2-Oxoglutarate <=> 3-Methyl-2-oxobutanoic acid + L-Glutamate (R01214, EC 2.6.1.42). Catalysed by branched-chain amino acid aminotransferase: QFX10_03255.
* 2-Oxobutanoate <=> (S)-2-Aceto-2-hydroxybutanoate. Pyruvate + 2-Oxobutanoate <=> (S)-2-Aceto-2-hydroxybutanoate + CO2 (R08648, EC 2.2.1.6). Catalysed by acetolactate synthase I/II/III large subunit: alsS.
* (S)-3-Methyl-2-oxopentanoic acid <=> L-Isoleucine. L-Isoleucine + 2-Oxoglutarate <=> (S)-3-Methyl-2-oxopentanoic acid + L-Glutamate (R02199, EC 2.6.1.42). Catalysed by branched-chain amino acid aminotransferase: QFX10_03255.
* 5-Oxopentanoate <=> Glutarate. 5-Oxopentanoate + NAD+ + H2O <=> Glutarate + NADH + H+ (R02401, EC 1.2.1.20). Catalysed by succinate-semialdehyde dehydrogenase / glutarate-semialdehyde dehydrogenase: QFX10_01410.
* L-Glutamate <=> L-Glutamyl-tRNA(Glu). tRNA(Glu) + L-Glutamate + ATP <=> L-Glutamyl-tRNA(Glu) + Diphosphate + AMP (R05578, EC 6.1.1.24). Catalysed by nondiscriminating glutamyl-tRNA synthetase: gltX (QFX10_05610).
* Protoporphyrin <=> Heme. Protoporphyrin + Fe2+ <=> Heme + 2 H+ (R00310, EC 4.98.1.1). Catalysed by protoporphyrin/coproporphyrin ferrochelatase: hemH (QFX10_03505).
* Glycine <=> Ammonia. Glycine + Tetrahydrofolate + NAD+ <=> 5,10-Methylenetetrahydrofolate + Ammonia + CO2 + NADH + H+ (R01221, EC 1.4.1.27). Catalysed by dihydrolipoyl dehydrogenase: lpdA (QFX10_06615).
* 5-Amino-6-(5'-phospho-D-ribitylamino)uracil <=> 5-Amino-6-(1-D-ribitylamino)uracil. 5-Amino-6-(5'-phospho-D-ribitylamino)uracil + H2O <=> 5-Amino-6-(1-D-ribitylamino)uracil + Orthophosphate (R07280, EC 3.1.3.104). Catalysed by 5-amino-6-(5-phospho-D-ribitylamino)uracil phosphatase: QFX10_09690.
* Riboflavin <=> FMN. ATP + Riboflavin <=> ADP + FMN (R00549, EC 2.7.1.26). Catalysed by riboflavin kinase / FMN adenylyltransferase: ribF (QFX10_10125).
* FMN <=> FAD. ATP + FMN <=> Diphosphate + FAD (R00161, EC 2.7.7.2). Catalysed by riboflavin kinase / FMN adenylyltransferase: ribF.
* Adenylyl-[sulfur-carrier protein] <=> Thiocarboxy-[sulfur-carrier protein]. [Enzyme]-S-sulfanylcysteine + Adenylyl-[sulfur-carrier protein] + Reduced acceptor <=> AMP + Thiocarboxy-[sulfur-carrier protein] + [Enzyme]-cysteine + Acceptor (R07461, EC 2.8.1.4). Catalysed by tRNA uracil 4-sulfurtransferase: thiI (QFX10_10555).
* 1,4-Dihydroxy-2-naphthoate + all-trans-Polyprenyl diphosphate <=> Demethylmenaquinol. all-trans-Polyprenyl diphosphate + 1,4-Dihydroxy-2-naphthoate <=> Demethylmenaquinol + Diphosphate + CO2 (R10757, EC 2.5.1.74). Catalysed by 1,4-dihydroxy-2-naphthoate polyprenyltransferase: QFX10_06355.
* UDP-glucose <=> UDP-glucuronate. UDP-glucose + H2O + 2 NAD+ <=> UDP-glucuronate + 2 NADH + 2 H+ (R00286, EC 1.1.1.22). Catalysed by UDPglucose 6-dehydrogenase: QFX10_04165.
* L-Cystathionine <=> L-Homocysteine. L-Cystathionine + H2O <=> L-Homocysteine + Ammonia + Pyruvate (R01286, EC 4.4.1.13). Catalysed by cysteine-S-conjugate beta-lyase: QFX10_06160; cysteine-S-conjugate beta-lyase: QFX10_05205.
* Coproporphyrin III <=> Fe-coproporphyrin III. Fe-coproporphyrin III + 2 H+ <=> Coproporphyrin III + Fe2+ (R11329, EC 4.99.1.9). Catalysed by protoporphyrin/coproporphyrin ferrochelatase: hemH.
* Nicotinate D-ribonucleotide <=> Deamino-NAD+. ATP + Nicotinate D-ribonucleotide <=> Diphosphate + Deamino-NAD+ (R03005, EC 2.7.7.18). Catalysed by nicotinate-nucleotide adenylyltransferase: QFX10_09620.
* Deamino-NAD+ <=> NAD+. ATP + Deamino-NAD+ + Ammonia <=> AMP + Diphosphate + NAD+ (R00189, EC 6.3.1.5). Catalysed by NAD+ synthase: nadE (QFX10_05520).
* L-Leucine <=> 4-Methyl-2-oxopentanoate. L-Leucine + 2-Oxoglutarate <=> 4-Methyl-2-oxopentanoate + L-Glutamate (R01090, EC 2.6.1.42). Catalysed by branched-chain amino acid aminotransferase: QFX10_03255.
* Enzyme N6-(dihydrolipoyl)lysine <=> Enzyme N6-(lipoyl)lysine. Enzyme N6-(dihydrolipoyl)lysine + NAD+ <=> Enzyme N6-(lipoyl)lysine + NADH + H+ (R07618, EC 1.8.1.4). Catalysed by dihydrolipoyl dehydrogenase: lpdA.
* Oxaloacetate <=> Phosphoenolpyruvate. ATP + Oxaloacetate <=> ADP + Phosphoenolpyruvate + CO2 (R00341, EC 4.1.1.49). Catalysed by phosphoenolpyruvate carboxykinase (ATP): QFX10_01025.
* D-Fructose 6-phosphate <=> D-Mannose 6-phosphate. D-Mannose 6-phosphate <=> D-Fructose 6-phosphate (R00772, EC 5.3.1.8). Catalysed by mannose-6-phosphate isomerase: manA (QFX10_10835).
* 4-(Cytidine 5'-diphospho)-2-C-methyl-D-erythritol <=> 2-Phospho-4-(cytidine 5'-diphospho)-2-C-methyl-D-erythritol. 4-(Cytidine 5'-diphospho)-2-C-methyl-D-erythritol + ATP <=> 2-Phospho-4-(cytidine 5'-diphospho)-2-C-methyl-D-erythritol + ADP (R05634, EC 2.7.1.148). Catalysed by 4-diphosphocytidyl-2-C-methyl-D-erythritol kinase: ispE (QFX10_06640).
* Anthraniloyl-CoA <=> 2-Methylquinolin-4-ol. Anthraniloyl-CoA + 2 Malonyl-CoA <=> 2-Methylquinolin-4-ol + 3 CO2 + 3 CoA (R12049, EC 2.3.1.-). Catalysed by acyl carrier protein: QFX10_08615, acpP (QFX10_09285).
* 7,8-Dihydroneopterin 3'-triphosphate <=> 6-Carboxy-5,6,7,8-tetrahydropterin. 7,8-Dihydroneopterin 3'-triphosphate + H2O <=> 6-Carboxy-5,6,7,8-tetrahydropterin + Acetaldehyde + Triphosphate (R09959, EC 4.1.2.50). Catalysed by 6-pyruvoyltetrahydropterin/6-carboxytetrahydropterin synthase: QFX10_03340.
* 2-Oxo-3-hydroxy-4-phosphobutanoate <=> O-Phospho-4-hydroxy-L-threonine. O-Phospho-4-hydroxy-L-threonine + 2-Oxoglutarate <=> 2-Oxo-3-hydroxy-4-phosphobutanoate + L-Glutamate (R05085, EC 2.6.1.52). Catalysed by phosphoserine aminotransferase: serC (QFX10_04475).
* Thiamin monophosphate <=> Thiamine. Thiamin monophosphate + H2O <=> Thiamine + Orthophosphate (R02135, EC 3.1.3.100). Catalysed by ribosome biogenesis GTPase / thiamine phosphate phosphatase: rsgA (QFX10_09330).
* Thiamine <=> Thiamin diphosphate. ATP + Thiamine <=> AMP + Thiamin diphosphate (R00619, EC 2.7.6.2). Catalysed by thiamine pyrophosphokinase: QFX10_09320.
* 7,8-Dihydroneopterin 3'-triphosphate <=> 6-Pyruvoyltetrahydropterin. 7,8-Dihydroneopterin 3'-triphosphate <=> 6-Pyruvoyltetrahydropterin + Triphosphate (R04286, EC 4.2.3.12). Catalysed by 6-pyruvoyltetrahydropterin/6-carboxytetrahydropterin synthase: QFX10_03340.
* Ammonia <=> L-Glutamine. ATP + L-Glutamate + Ammonia <=> ADP + Orthophosphate + L-Glutamine (R00253, EC 6.3.1.2). Catalysed by glutamine synthetase: glnA (QFX10_09380).
* L-Serine <=> Pyruvate. L-Serine <=> Pyruvate + Ammonia (R00220, EC 4.3.1.17). Catalysed by L-serine dehydratase: QFX10_07370, sdaAA (QFX10_07375).
* dTDP-glucose <=> dTDP-4-oxo-6-deoxy-D-glucose. dTDP-glucose <=> dTDP-4-oxo-6-deoxy-D-glucose + H2O (R06513, EC 4.2.1.46). Catalysed by dTDP-glucose 4,6-dehydratase: rfbB (QFX10_03075).
* Decaprenol phosphate + UDP-N-acetyl-D-glucosamine <=> GlcNAc-pyrophosphoryldecaprenol. UDP-N-acetyl-D-glucosamine + Decaprenol phosphate <=> UMP + GlcNAc-pyrophosphoryldecaprenol (R12075, EC 2.7.8.35). Catalysed by UDP-GlcNAc:undecaprenyl-phosphate/decaprenyl-phosphate GlcNAc-1-phosphate transferase: QFX10_07255.
* 1D-myo-Inositol 3-phosphate <=> myo-Inositol. 1D-myo-Inositol 3-phosphate + H2O <=> myo-Inositol + Orthophosphate (R01187, EC 3.1.3.25). Catalysed by myo-inositol-1(or 4)-monophosphatase: QFX10_10325.
* Dihydrolipoylprotein <=> Lipoylprotein. Dihydrolipoylprotein + NAD+ <=> Lipoylprotein + NADH + H+ (R03815, EC 1.8.1.4). Catalysed by dihydrolipoyl dehydrogenase: lpdA.
* 1-Acyl-sn-glycerol 3-phosphate <=> Phosphatidate. Phosphatidate + CoA <=> 1-Acyl-sn-glycerol 3-phosphate + Acyl-CoA (R02241, EC 2.3.1.51). Catalysed by 1-acyl-sn-glycerol-3-phosphate acyltransferase: QFX10_08445.
* (S)-1-Pyrroline-5-carboxylate <=> L-Proline. L-Proline + NAD+ <=> (S)-1-Pyrroline-5-carboxylate + NADH + H+ (R01248, EC 1.5.1.2). Catalysed by pyrroline-5-carboxylate reductase: proC.
* 3-Phosphonooxypyruvate <=> O-Phospho-L-serine. O-Phospho-L-serine + 2-Oxoglutarate <=> 3-Phosphonooxypyruvate + L-Glutamate (R04173, EC 2.6.1.52). Catalysed by phosphoserine aminotransferase: serC.
* Succinate semialdehyde <=> Succinate. Succinate semialdehyde + NAD+ + H2O <=> Succinate + NADH + H+ (R00713, EC 1.2.1.16). Catalysed by succinate-semialdehyde dehydrogenase / glutarate-semialdehyde dehydrogenase: QFX10_01410.
* Succinate semialdehyde <=> Succinate. Succinate semialdehyde + NADP+ + H2O <=> Succinate + NADPH + H+ (R00714, EC 1.2.1.16, 1.2.1.79). Catalysed by succinate-semialdehyde dehydrogenase / glutarate-semialdehyde dehydrogenase: QFX10_01410.
* alpha-D-Glucose 6-phosphate <=> D-Glucose 1-phosphate. D-Glucose 1-phosphate <=> alpha-D-Glucose 6-phosphate (R00959, EC 5.4.2.2). Catalysed by phosphoglucomutase: QFX10_07330.
* Phosphatidate <=> CDP-diacylglycerol. CTP + Phosphatidate <=> Diphosphate + CDP-diacylglycerol (R01799, EC 2.7.7.41). Catalysed by phosphatidate cytidylyltransferase: QFX10_08685.
* UDP-N-acetyl-alpha-D-glucosamine <=> UDP-N-acetyl-D-mannosamine (R00420, EC 5.1.3.14). Catalysed by UDP-N-acetylglucosamine 2-epimerase (non-hydrolysing): wecB (QFX10_01285).
* UDP-alpha-D-galactose <=> UDP-alpha-D-galactofuranose (R00505, EC 5.4.99.9). Catalysed by UDP-galactopyranose mutase: glf (QFX10_03135).
* D-Ribose 5-phosphate <=> 5-Phospho-alpha-D-ribose 1-diphosphate. ATP + D-Ribose 5-phosphate <=> AMP + 5-Phospho-alpha-D-ribose 1-diphosphate (R01049, EC 2.7.6.1). Catalysed by ribose-phosphate pyrophosphokinase: QFX10_05780, QFX10_06655.
* 2-Oxoadipate <=> Glutaryl-CoA. 2-Oxoadipate + CoA + NAD+ <=> Glutaryl-CoA + CO2 + NADH + H+ (R01933, EC 1.2.1.-). Catalysed by dihydrolipoyl dehydrogenase: lpdA.
* Malonyl-[acyl-carrier protein] + Hexadecanoyl-[acp] <=> 3-Oxostearoyl-[acp]. Hexadecanoyl-[acp] + Malonyl-[acyl-carrier protein] <=> 3-Oxostearoyl-[acp] + Acyl-carrier protein + CO2 (R07762, EC 2.3.1.179). Catalysed by 3-oxoacyl-[acyl-carrier-protein] synthase II: fabF.
* 3-Oxostearoyl-[acp] <=> (3R)-3-Hydroxyoctadecanoyl-[acyl-carrier protein]. 3-Oxostearoyl-[acp] + NADPH + H+ <=> (3R)-3-Hydroxyoctadecanoyl-[acyl-carrier protein] + NADP+ (R07763, EC 1.1.1.100). Catalysed by 3-oxoacyl-[acyl-carrier protein] reductase: QFX10_02970, QFX10_07600, fabG.
* (3R)-3-Hydroxyoctadecanoyl-[acyl-carrier protein] <=> (2E)-Octadecenoyl-[acp]. (3R)-3-Hydroxyoctadecanoyl-[acyl-carrier protein] <=> (2E)-Octadecenoyl-[acp] + H2O (R07764, EC 2.3.1.-, 4.2.1.-). Catalysed by 3-hydroxyacyl-[acyl-carrier-protein] dehydratase: fabZ, QFX10_08640.
* (2E)-Octadecenoyl-[acp] <=> Octadecanoyl-[acyl-carrier protein]. (2E)-Octadecenoyl-[acp] + NADH + H+ <=> Octadecanoyl-[acyl-carrier protein] + NAD+ (R07765, EC 1.3.1.9). Catalysed by enoyl-[acyl-carrier protein] reductase I: fabI.
* Octanoic acid <=> [Lipoyl-carrier protein E2]-N6-octanoyl-L-lysine. ATP + Octanoic acid + Lipoyl-carrier protein E2 <=> [Lipoyl-carrier protein E2]-N6-octanoyl-L-lysine + AMP + Diphosphate (R12429, EC 6.3.1.20). Catalysed by lipoate---protein ligase: QFX10_06620.
* CoA <=> Acyl-carrier protein. CoA + Apo-[acyl-carrier protein] <=> Adenosine 3',5'-bisphosphate + Acyl-carrier protein (R01625, EC 2.7.8.7). Catalysed by holo-[acyl-carrier protein] synthase: acpS (QFX10_06385).
* Propanoyl-CoA <=> Propanoyl phosphate. Propanoyl-CoA + Orthophosphate <=> Propanoyl phosphate + CoA (R00921, EC 2.3.1.8). Catalysed by phosphate acetyltransferase: pta.
* L-Glutamate <=> L-Glutamine. L-Glutamine + H2O <=> L-Glutamate + Ammonia (R00256, EC 3.5.1.2, 6.3.5.5). Catalysed by carbamoyl-phosphate synthase large subunit: carB; carbamoyl-phosphate synthase small subunit: QFX10_08745; phosphoribosylformylglycinamidine synthase subunit PurQ / glutaminase: purQ.
* L-Glutamate <=> D-Glutamate (R00260, EC 5.1.1.3). Catalysed by glutamate racemase: murI (QFX10_08805).
* Pyridoxine <=> Pyridoxine phosphate. ATP + Pyridoxine <=> ADP + Pyridoxine phosphate (R01909, EC 2.7.1.35). Catalysed by pyridoxine kinase: QFX10_03415, QFX10_03885.
* L-Aspartate <=> D-Aspartate (R00491, EC 5.1.1.13). Catalysed by aspartate racemase: QFX10_03550.
* Acetyl phosphate <=> Acetate. Acetyl phosphate + H2O <=> Acetate + Orthophosphate (R00317, EC 3.6.1.7). Catalysed by acylphosphatase: QFX10_10190.
* Pyruvate <=> Acetyl-CoA. Pyruvate + CoA + NAD+ <=> Acetyl-CoA + CO2 + NADH + H+ (R00209, EC 1.2.1.104). Catalysed by pyruvate dehydrogenase E1 component subunit alpha: pdhA (QFX10_06600); pyruvate dehydrogenase E1 component subunit beta: QFX10_06605; dihydrolipoyl dehydrogenase: lpdA; pyruvate dehydrogenase E2 component (dihydrolipoyllysine-residue acetyltransferase): QFX10_06610.
* Pyruvate <=> Acetyl-CoA. Acetyl-CoA + Formate <=> CoA + Pyruvate (R00212, EC 2.3.1.54). Catalysed by formate C-acetyltransferase: pflB (QFX10_03450).
* Pyruvate <=> (S)-Lactate. (S)-Lactate + NAD+ <=> Pyruvate + NADH + H+ (R00703, EC 1.1.1.27). Catalysed by L-lactate dehydrogenase: QFX10_00435, QFX10_05370.
* Pyruvate <=> (R)-Lactate. (R)-Lactate + NAD+ <=> Pyruvate + NADH + H+ (R00704, EC 1.1.1.28). Catalysed by D-lactate dehydrogenase: QFX10_08460.
* Pyruvate <=> L-Cysteine. L-Cysteine + H2O <=> Hydrogen sulfide + Pyruvate + Ammonia (R00782, EC 4.4.1.13). Catalysed by cysteine-S-conjugate beta-lyase: QFX10_06160; cysteine-S-conjugate beta-lyase: QFX10_05205.
* L-Cystine <=> Thiocysteine. L-Cystine + H2O <=> Pyruvate + Ammonia + Thiocysteine (R02408, EC 4.4.1.13). Catalysed by cysteine-S-conjugate beta-lyase: QFX10_06160; cysteine-S-conjugate beta-lyase: QFX10_05205.
* D-Alanine <=> D-Alanyl-D-alanine. ATP + 2 D-Alanine <=> ADP + Orthophosphate + D-Alanyl-D-alanine (R01150, EC 6.3.2.4). Catalysed by D-alanine-D-alanine ligase: QFX10_10665.
* D-Alanine <=> O-D-Alanyl-poly(ribitol phosphate). ATP + D-Alanine + Poly(ribitol phosphate) <=> AMP + Diphosphate + O-D-Alanyl-poly(ribitol phosphate) (R02718, EC 6.1.1.13). Catalysed by D-alanine--poly(phosphoribitol) ligase subunit 1: dltA (QFX10_09500); D-alanine--poly(phosphoribitol) ligase subunit 2: dltC (QFX10_09490).
* L-Cysteine + [Enzyme]-cysteine <=> [Enzyme]-S-sulfanylcysteine. [Enzyme]-cysteine + L-Cysteine <=> [Enzyme]-S-sulfanylcysteine + L-Alanine (R07460, EC 2.8.1.7). Catalysed by cysteine desulfurase: QFX10_10390, QFX10_10560.
* Phosphoenolpyruvate <=> Pyruvate. Nucleoside triphosphate + Pyruvate <=> NDP + Phosphoenolpyruvate (R02320, EC 2.7.1.40). Catalysed by pyruvate kinase: pyk.
* 2-Oxoglutarate <=> Succinyl-CoA. 2-Oxoglutarate + CoA + NAD+ <=> Succinyl-CoA + CO2 + NADH + H+ (R08549, EC 1.2.1.105). Catalysed by dihydrolipoyl dehydrogenase: lpdA.
* D-Glutamate <=> D-Glutamine. D-Glutamine + H2O <=> D-Glutamate + Ammonia (R01579, EC 3.5.1.2). Catalysed by phosphoribosylformylglycinamidine synthase subunit PurQ / glutaminase: purQ.
* (S)-Malate <=> (S)-Lactate. (S)-Malate <=> (S)-Lactate + CO2 (R11074, EC 4.1.1.101). Catalysed by malolactic enzyme: QFX10_06835.
* GTP <=> Guanosine 3'-diphosphate 5'-triphosphate. ATP + GTP <=> AMP + Guanosine 3'-diphosphate 5'-triphosphate (R00429, EC 2.7.6.5). Catalysed by GTP diphosphokinase / guanosine-3',5'-bis(diphosphate) 3'-diphosphatase: QFX10_08585; GTP pyrophosphokinase: QFX10_07515.
* Guanosine 3'-diphosphate 5'-triphosphate <=> Guanosine 3',5'-bis(diphosphate). Guanosine 3'-diphosphate 5'-triphosphate + H2O <=> Guanosine 3',5'-bis(diphosphate) + Orthophosphate (R03409, EC 3.6.1.11, 3.6.1.40). Catalysed by exopolyphosphatase / guanosine-5'-triphosphate,3'-diphosphate pyrophosphatase: QFX10_06535.
* Guanosine 3',5'-bis(diphosphate) <=> GDP. Guanosine 3',5'-bis(diphosphate) + H2O <=> GDP + Diphosphate (R00336, EC 3.1.7.2). Catalysed by GTP diphosphokinase / guanosine-3',5'-bis(diphosphate) 3'-diphosphatase: QFX10_08585.
* GDP <=> GTP. GTP + Pyruvate <=> GDP + Phosphoenolpyruvate (R00430, EC 2.7.1.40). Catalysed by pyruvate kinase: pyk.
* Guanine <=> GMP. GMP + Diphosphate <=> Guanine + 5-Phospho-alpha-D-ribose 1-diphosphate (R01229, EC 2.4.2.22, 2.4.2.8). Catalysed by hypoxanthine phosphoribosyltransferase: hpt (QFX10_05420); xanthine phosphoribosyltransferase: QFX10_06875.
* Xanthine <=> Xanthosine 5'-phosphate. Xanthosine 5'-phosphate + Diphosphate <=> Xanthine + 5-Phospho-alpha-D-ribose 1-diphosphate (R02142, EC 2.4.2.22, 2.4.2.8). Catalysed by hypoxanthine phosphoribosyltransferase: hpt; xanthine phosphoribosyltransferase: QFX10_06875.
* dGTP <=> dGMP. dGTP + H2O <=> dGMP + Diphosphate (R01855, EC 3.6.1.-). Catalysed by XTP/dITP diphosphohydrolase: QFX10_10900.
* GTP <=> dGTP. GTP + Formate <=> dGTP + CO2 + H2O (R11633, EC 1.1.98.6). Catalysed by ribonucleoside-triphosphate reductase (formate): nrdD (QFX10_07470).
* Dihydrofolate <=> Folate. Dihydrofolate + NAD+ <=> Folate + NADH + H+ (R02235, EC 1.5.1.3). Catalysed by dihydrofolate reductase: QFX10_09065.
* Folate <=> Tetrahydrofolate. Tetrahydrofolate + 2 NAD+ <=> Folate + 2 NADH + 2 H+ (R00937, EC 1.5.1.3). Catalysed by dihydrofolate reductase: QFX10_09065.
* Folinic acid <=> 5,10-Methenyltetrahydrofolate. ATP + Folinic acid + H+ <=> ADP + Orthophosphate + 5,10-Methenyltetrahydrofolate (R02301, EC 6.3.3.2). Catalysed by 5-formyltetrahydrofolate cyclo-ligase: QFX10_03270.
* Tetrahydrofolate <=> 10-Formyltetrahydrofolate. L-Methionyl-tRNA + 10-Formyltetrahydrofolate <=> Tetrahydrofolate + N-Formylmethionyl-tRNA (R03940, EC 2.1.2.9). Catalysed by methionyl-tRNA formyltransferase: fmt (QFX10_09350).
* Tetrahydrofolate <=> 5,10-Methenyltetrahydrofolate. 5'-Phosphoribosylglycinamide + 5,10-Methenyltetrahydrofolate + H2O <=> 5'-Phosphoribosyl-N-formylglycinamide + Tetrahydrofolate (R04326, EC 2.1.2.2). Catalysed by phosphoribosylglycinamide formyltransferase 1: purN.
* Folate <=> Tetrahydrofolate. Tetrahydrofolate + 2 NADP+ <=> Folate + 2 NADPH + 2 H+ (R00940, EC 1.5.1.3). Catalysed by dihydrofolate reductase: QFX10_09065.
* Dihydrofolate <=> Folate. Dihydrofolate + NADP+ <=> Folate + NADPH + H+ (R02236, EC 1.5.1.3). Catalysed by dihydrofolate reductase: QFX10_09065.
* P1,P4-Bis(5'-adenosyl)tetraphosphate <=> ADP. P1,P4-Bis(5'-adenosyl)tetraphosphate + H2O <=> 2 ADP (R00125, EC 3.6.1.41). Catalysed by bis(5'-nucleosyl)-tetraphosphatase (symmetrical): yqeK (QFX10_09615).
* AMP <=> Adenine. AMP + Diphosphate <=> Adenine + 5-Phospho-alpha-D-ribose 1-diphosphate (R00190, EC 2.4.2.7). Catalysed by adenine phosphoribosyltransferase: QFX10_09515.
* dATP <=> dADP. dATP + Pyruvate <=> dADP + Phosphoenolpyruvate (R01138, EC 2.7.1.40). Catalysed by pyruvate kinase: pyk.
* dADP <=> dAMP. ATP + dAMP <=> ADP + dADP (R01547, EC 2.7.4.3). Catalysed by adenylate kinase: QFX10_01775.
* ATP <=> dATP. ATP + Formate <=> dATP + CO2 + H2O (R11634, EC 1.1.98.6). Catalysed by ribonucleoside-triphosphate reductase (formate): nrdD.
* L-Methionine <=> L-Methionine S-oxide. L-Methionine + Thioredoxin disulfide + H2O <=> L-Methionine S-oxide + Thioredoxin (R02025, EC 1.8.4.14). Catalysed by L-methionine (R)-S-oxide reductase: QFX10_10570.
* 1-(5'-Phosphoribosyl)-5-amino-4-imidazolecarboxamide <=> 5-Amino-4-imidazolecarboxyamide. 1-(5'-Phosphoribosyl)-5-amino-4-imidazolecarboxamide + Diphosphate <=> 5-Amino-4-imidazolecarboxyamide + 5-Phospho-alpha-D-ribose 1-diphosphate (R04378, EC 2.4.2.7). Catalysed by adenine phosphoribosyltransferase: QFX10_09515.
* IMP <=> Hypoxanthine. IMP + Diphosphate <=> Hypoxanthine + 5-Phospho-alpha-D-ribose 1-diphosphate (R01132, EC 2.4.2.8). Catalysed by hypoxanthine phosphoribosyltransferase: hpt.
* IMP <=> GMP. IMP + Ammonia + NADP+ <=> GMP + NADPH + H+ (R01134, EC 1.7.1.7). Catalysed by GMP reductase: QFX10_07560.
* Dimethylallyl diphosphate <=> tRNA containing 6-isopentenyladenosine. Dimethylallyl diphosphate + tRNA adenine <=> Diphosphate + tRNA containing 6-isopentenyladenosine (R01122, EC 2.5.1.75). Catalysed by tRNA dimethylallyltransferase: miaA (QFX10_09395).
* 2-Oxobutanoate <=> Propanoyl-CoA. 2-Oxobutanoate + CoA <=> Propanoyl-CoA + Formate (R06987, EC 2.3.1.54). Catalysed by formate C-acetyltransferase: pflB.
* D-Fructose <=> D-Fructose 6-phosphate. ATP + D-Fructose <=> ADP + D-Fructose 6-phosphate (R00760, EC 2.7.1.4). Catalysed by fructokinase: QFX10_02930.
* D-Fructose 1-phosphate <=> Glycerone phosphate. D-Fructose 1-phosphate <=> Glycerone phosphate + D-Glyceraldehyde (R02568, EC 4.1.2.13). Catalysed by fructose-bisphosphate aldolase, class II: QFX10_00875.
* D-Fructose 1-phosphate <=> D-Fructose 1,6-bisphosphate. ATP + D-Fructose 1-phosphate <=> ADP + D-Fructose 1,6-bisphosphate (R13203, EC 2.7.1.56). Catalysed by 1-phosphofructokinase: pfkB (QFX10_03190).
* D-Mannose <=> D-Mannose 6-phosphate. Protein N(pi)-phospho-L-histidine + D-Mannose <=> Protein histidine + D-Mannose 6-phosphate (R02630, EC 2.7.1.191). Catalysed by mannose PTS system EIIA component: QFX10_04220, QFX10_05070; mannose PTS system EIIAB component: QFX10_02295, QFX10_04230; mannose PTS system EIIC component: QFX10_02300, QFX10_04235, QFX10_05060; mannose PTS system EIID component: QFX10_02305, QFX10_04240, QFX10_05065.
* D-Fructose <=> D-Fructose 1-phosphate. Protein N(pi)-phospho-L-histidine + D-Fructose <=> Protein histidine + D-Fructose 1-phosphate (R03232, EC 2.7.1.202). Catalysed by fructose PTS system EIIBC or EIIC component: QFX10_03185.
* alpha-D-Glucose <=> beta-D-Glucose (R01602, EC 5.1.3.3). Catalysed by aldose 1-epimerase: QFX10_05195.
* beta-D-Glucose <=> beta-D-Glucose 6-phosphate. ATP + beta-D-Glucose <=> ADP + beta-D-Glucose 6-phosphate (R01600, EC 2.7.1.2). Catalysed by glucokinase: QFX10_09455.
* alpha-D-Glucose 6-phosphate <=> alpha-D-Glucose. Protein N(pi)-phospho-L-histidine + D-Glucose <=> Protein histidine + alpha-D-Glucose 6-phosphate (R02738, EC 2.7.1.199). Catalysed by glucose PTS system EIICB or EIICBA component: QFX10_02365.
* CMP <=> Cytidine. ATP + Cytidine <=> ADP + CMP (R00513, EC 2.7.1.48). Catalysed by uridine kinase: udk (QFX10_08505).
* CMP <=> Cytidine. UTP + Cytidine <=> UDP + CMP (R00516). Catalysed by uridine kinase: udk.
* CMP <=> Cytidine. GTP + Cytidine <=> GDP + CMP (R00517, EC 2.7.1.48). Catalysed by uridine kinase: udk.
* CMP <=> Cytidine. dATP + Cytidine <=> dADP + CMP (R01548). Catalysed by uridine kinase: udk.
* CMP <=> Cytidine. dGTP + Cytidine <=> dGDP + CMP (R02091). Catalysed by uridine kinase: udk.
* CMP <=> Cytidine. dCTP + Cytidine <=> dCDP + CMP (R02371). Catalysed by uridine kinase: udk.
* CMP <=> Cytidine. dUTP + Cytidine <=> dUDP + CMP (R02372). Catalysed by uridine kinase: udk.
* CDP <=> CMP. ATP + CMP <=> ADP + CDP (R00512, EC 2.7.4.25). Catalysed by CMP/dCMP kinase: cmk (QFX10_09130).

The pathway described above: Metabolic pathways - Ligilactobacillus faecis
KEGG pathway lfd01100
